Metabolic pathways - Thermotoga sp. 2812B (part 4 of 5)
KEGG pathway thq01100
Organism: Thermotoga sp. 2812B (Prokaryotes > Bacteria > Thermotogota > Thermotoga)
Genes are placed on KEGG's reference pathway by orthology. The organism may not use every step.

## Further reactions
Ubiquinone + NADH + H+ => Ubiquinol + NAD+. Ubiquinone + NADH + H+ + 4 H+ <=> Ubiquinol + NAD+ + 4 H+ (R11945, EC 7.1.1.2). Catalysed by NADH-quinone oxidoreductase subunit C: T2812B_07955; NADH-quinone oxidoreductase subunit D: T2812B_07950; NADH-quinone oxidoreductase subunit E: T2812B_03665, T2812B_04720; NADH-quinone oxidoreductase subunit F: T2812B_03660, T2812B_04730; NADH-quinone oxidoreductase subunit H: T2812B_07965.
D-Ribose 5-phosphate <=> 5-Phospho-alpha-D-ribose 1-diphosphate. ATP + D-Ribose 5-phosphate <=> AMP + 5-Phospho-alpha-D-ribose 1-diphosphate (R01049, EC 2.7.6.1). Catalysed by ribose-phosphate pyrophosphokinase: T2812B_06480.
ADP + Orthophosphate <=> ATP + H2O. ATP + H2O <=> ADP + Orthophosphate (R00086, EC 3.6.1.15). Catalysed by nucleoside-triphosphatase: T2812B_04605.
D-Ribose 5-phosphate + D-Glyceraldehyde 3-phosphate + L-Glutamine <=> Pyridoxal phosphate. D-Ribose 5-phosphate + D-Glyceraldehyde 3-phosphate + L-Glutamine <=> Pyridoxal phosphate + L-Glutamate + 3 H2O + Orthophosphate (R10089, EC 4.3.3.6). Catalysed by pyridoxal 5'-phosphate synthase pdxS subunit: T2812B_02320; pyridoxal 5'-phosphate synthase pdxT subunit: T2812B_02325.
2-Oxoadipate <=> Glutaryl-CoA. 2-Oxoadipate + CoA + NAD+ <=> Glutaryl-CoA + CO2 + NADH + H+ (R01933, EC 1.2.1.-). Catalysed by dihydrolipoyl dehydrogenase: T2812B_02795.
Malonyl-[acyl-carrier protein] + Hexadecanoyl-[acp] <=> 3-Oxostearoyl-[acp]. Hexadecanoyl-[acp] + Malonyl-[acyl-carrier protein] <=> 3-Oxostearoyl-[acp] + Acyl-carrier protein + CO2 (R07762, EC 2.3.1.179). Catalysed by 3-oxoacyl-[acyl-carrier-protein] synthase II: T2812B_00640.
3-Oxostearoyl-[acp] <=> (3R)-3-Hydroxyoctadecanoyl-[acyl-carrier protein]. 3-Oxostearoyl-[acp] + NADPH + H+ <=> (3R)-3-Hydroxyoctadecanoyl-[acyl-carrier protein] + NADP+ (R07763, EC 1.1.1.100). Catalysed by 3-oxoacyl-[acyl-carrier protein] reductase: T2812B_05530, T2812B_08150.
(3R)-3-Hydroxyoctadecanoyl-[acyl-carrier protein] <=> (2E)-Octadecenoyl-[acp]. (3R)-3-Hydroxyoctadecanoyl-[acyl-carrier protein] <=> (2E)-Octadecenoyl-[acp] + H2O (R07764, EC 2.3.1.-, 4.2.1.-). Catalysed by 3-hydroxyacyl-[acyl-carrier-protein] dehydratase: fabZ.
(2E)-Octadecenoyl-[acp] <=> Octadecanoyl-[acyl-carrier protein]. (2E)-Octadecenoyl-[acp] + NADH + H+ <=> Octadecanoyl-[acyl-carrier protein] + NAD+ (R07765, EC 1.3.1.9). Catalysed by enoyl-[acyl-carrier protein] reductase II: T2812B_00650.
Retinol <=> Retinal. Retinol + NAD+ <=> Retinal + NADH + H+ (R02124, EC 1.1.1.1). Catalysed by alcohol dehydrogenase: T2812B_04240.
CoA <=> Acyl-carrier protein. CoA + Apo-[acyl-carrier protein] <=> Adenosine 3',5'-bisphosphate + Acyl-carrier protein (R01625, EC 2.7.8.7). Catalysed by holo-[acyl-carrier protein] synthase: acpS (T2812B_01200).
Pantetheine 4'-phosphate <=> Dephospho-CoA. Dephospho-CoA + H2O <=> Pantetheine 4'-phosphate + AMP (R03036, EC 3.6.1.9). Catalysed by nucleoside triphosphate diphosphatase: T2812B_00075.
Propanoyl-CoA <=> Propanoyl phosphate. Propanoyl-CoA + Orthophosphate <=> Propanoyl phosphate + CoA (R00921, EC 2.3.1.8). Catalysed by phosphate acetyltransferase: T2812B_08345; putative phosphotransacetylase: T2812B_02845.
Fumarate <=> L-Aspartate. L-Aspartate <=> Fumarate + Ammonia (R00490, EC 4.3.1.1). Catalysed by aspartate ammonia-lyase: aspA (T2812B_02465).
L-Glutamate <=> L-Glutamine. L-Glutamine + H2O <=> L-Glutamate + Ammonia (R00256, EC 3.5.1.2, 6.3.5.5). Catalysed by carbamoyl-phosphate synthase large subunit: T2812B_00845, T2812B_01895; carbamoyl-phosphate synthase small subunit: T2812B_01890; phosphoribosylformylglycinamidine synthase subunit PurQ / glutaminase: T2812B_07815.
2-Oxoglutarate <=> L-Glutamate. 2 L-Glutamate + NADP+ <=> L-Glutamine + 2-Oxoglutarate + NADPH + H+ (R00114, EC 1.4.1.13). Catalysed by glutamate synthase (NADPH) small chain: T2812B_06540, T2812B_07945.
2-Oxoglutarate <=> L-Glutamate. L-Glutamate + NAD+ + H2O <=> 2-Oxoglutarate + Ammonia + NADH + H+ (R00243, EC 1.4.1.3). Catalysed by glutamate dehydrogenase (NAD(P)+): T2812B_08960.
(4R)-4-Hydroxy-2-oxoglutarate <=> L-erythro-4-Hydroxyglutamate. L-erythro-4-Hydroxyglutamate + 2-Oxoglutarate <=> (4R)-4-Hydroxy-2-oxoglutarate + L-Glutamate (R05052, EC 2.6.1.1). Catalysed by aspartate aminotransferase: T2812B_05665, T2812B_07765.
L-Serine + Glyoxylate <=> Glycine + Hydroxypyruvate. L-Serine + Pyruvate <=> Hydroxypyruvate + L-Alanine (R00585, EC 2.6.1.51). Catalysed by serine---pyruvate transaminase: T2812B_07145.
Glycine <=> L-Threonine. L-Threonine <=> Glycine + Acetaldehyde (R00751, EC 4.1.2.48). Catalysed by threonine aldolase: T2812B_05415.
Ammonia <=> Hydroxylamine. Ammonia + NAD+ + H2O <=> Hydroxylamine + NADH + H+ (R00143, EC 1.7.99.1). Catalysed by hydroxylamine reductase: T2812B_08135.
Acetyl phosphate <=> Acetate. Acetyl phosphate + H2O <=> Acetate + Orthophosphate (R00317, EC 3.6.1.7). Catalysed by acylphosphatase: T2812B_06155.
Pyruvate <=> (S)-Lactate. (S)-Lactate + NAD+ <=> Pyruvate + NADH + H+ (R00703, EC 1.1.1.27). Catalysed by L-lactate dehydrogenase: T2812B_04820.
L-Cysteate <=> 3-Sulfopyruvate. L-Cysteate + 2-Oxoglutarate <=> 3-Sulfopyruvate + L-Glutamate (R02433, EC 2.6.1.1). Catalysed by aspartate aminotransferase: T2812B_05665, T2812B_07765.
D-Alanine <=> D-Alanyl-D-alanine. ATP + 2 D-Alanine <=> ADP + Orthophosphate + D-Alanyl-D-alanine (R01150, EC 6.3.2.4). Catalysed by D-alanine-D-alanine ligase: T2812B_01870, T2812B_03505.
D-Cysteine <=> Pyruvate. D-Cysteine + H2O <=> Hydrogen sulfide + Ammonia + Pyruvate (R01874, EC 4.4.1.15). Catalysed by D-cysteine desulfhydrase: T2812B_03675.
3-Sulfinylpyruvate <=> 3-Sulfino-L-alanine. 3-Sulfino-L-alanine + 2-Oxoglutarate <=> 3-Sulfinylpyruvate + L-Glutamate (R02619, EC 2.6.1.1). Catalysed by aspartate aminotransferase: T2812B_05665, T2812B_07765.
L-Cysteine + [Enzyme]-cysteine <=> [Enzyme]-S-sulfanylcysteine. [Enzyme]-cysteine + L-Cysteine <=> [Enzyme]-S-sulfanylcysteine + L-Alanine (R07460, EC 2.8.1.7). Catalysed by cysteine desulfurase: T2812B_05695.
Mercaptopyruvate <=> L-Cysteine. L-Cysteine + 2-Oxoglutarate <=> Mercaptopyruvate + Glutamate (R00896, EC 2.6.1.1). Catalysed by aspartate aminotransferase: T2812B_05665, T2812B_07765.
Phosphoenolpyruvate <=> Pyruvate. Nucleoside triphosphate + Pyruvate <=> NDP + Phosphoenolpyruvate (R02320, EC 2.7.1.40). Catalysed by pyruvate kinase: T2812B_03760.
Oxaloacetate <=> Pyruvate. Oxaloacetate + 2 Sodium cation <=> Pyruvate + CO2 + 2 Sodium cation (R12212, EC 7.2.4.2). Catalysed by oxaloacetate decarboxylase (Na+ extruding) subunit alpha: T2812B_04155; carboxybiotin decarboxylase: T2812B_00240.
2-Oxoglutarate <=> Succinyl-CoA. 2-Oxoglutarate + CoA + NAD+ <=> Succinyl-CoA + CO2 + NADH + H+ (R08549, EC 1.2.1.105). Catalysed by dihydrolipoyl dehydrogenase: T2812B_02795.
D-Glutamate <=> D-Glutamine. D-Glutamine + H2O <=> D-Glutamate + Ammonia (R01579, EC 3.5.1.2). Catalysed by phosphoribosylformylglycinamidine synthase subunit PurQ / glutaminase: T2812B_07815.
5'-Methylthioadenosine <=> 5'-S-Methyl-5'-thioinosine. 5'-Methylthioadenosine + H2O <=> 5'-S-Methyl-5'-thioinosine + Ammonia (R09660, EC 3.5.4.31). Catalysed by 5-methylthioadenosine/S-adenosylhomocysteine deaminase: T2812B_09240.
2-Phenylacetamide <=> Phenylacetic acid. 2-Phenylacetamide + H2O <=> Phenylacetic acid + Ammonia (R02540, EC 3.5.1.4). Catalysed by amidase: T2812B_04200.
Mandelonitrile <=> Prunasin. Prunasin + H2O <=> Mandelonitrile + D-Glucose (R02558, EC 3.2.1.21). Catalysed by beta-glucosidase: T2812B_02555, T2812B_04415, T2812B_04660; beta-glucosidase: T2812B_04925.
Prunasin <=> Amygdalin. Prunasin + D-Glucose <=> Amygdalin + H2O (R02985, EC 3.2.1.21). Catalysed by beta-glucosidase: T2812B_02555, T2812B_04415, T2812B_04660; beta-glucosidase: T2812B_04925.
Isoquercitrin <=> Rutin. Rutin + H2O <=> Isoquercitrin + beta-L-Rhamnose (R13063, EC 3.2.1.40). Catalysed by alpha-L-rhamnosidase: T2812B_08720.
Quercetin <=> Isoquercitrin. Isoquercitrin + H2O <=> Quercetin + beta-D-Glucose (R13065, EC 3.2.1.21). Catalysed by beta-glucosidase: T2812B_02555, T2812B_04415, T2812B_04660; beta-glucosidase: T2812B_04925.
Glycerone phosphate <=> Methylglyoxal. Glycerone phosphate <=> Methylglyoxal + Orthophosphate (R01016, EC 4.2.3.3). Catalysed by methylglyoxal synthase: mgsA (T2812B_08090).
D-Fructose 6-phosphate <=> D-Fructose 1,6-bisphosphate. Diphosphate + D-Fructose 6-phosphate <=> Orthophosphate + D-Fructose 1,6-bisphosphate (R00764, EC 2.7.1.90). Catalysed by ATP-dependent phosphofructokinase / diphosphate-dependent phosphofructokinase: T2812B_03315.
D-Ribulose 5-phosphate <=> D-Ribulose. ATP + D-Ribulose <=> ADP + D-Ribulose 5-phosphate (R01526, EC 2.7.1.16). Catalysed by ribulokinase: T2812B_03340.
GTP <=> GMP. GTP + H2O <=> GMP + Diphosphate (R00426, EC 3.6.1.9). Catalysed by nucleoside triphosphate diphosphatase: T2812B_00075.
GTP <=> Guanosine 3'-diphosphate 5'-triphosphate. ATP + GTP <=> AMP + Guanosine 3'-diphosphate 5'-triphosphate (R00429, EC 2.7.6.5). Catalysed by GTP diphosphokinase / guanosine-3',5'-bis(diphosphate) 3'-diphosphatase: T2812B_01010.
Guanosine 3'-diphosphate 5'-triphosphate <=> Guanosine 3',5'-bis(diphosphate). Guanosine 3'-diphosphate 5'-triphosphate + H2O <=> Guanosine 3',5'-bis(diphosphate) + Orthophosphate (R03409, EC 3.6.1.11, 3.6.1.40). Catalysed by exopolyphosphatase / guanosine-5'-triphosphate,3'-diphosphate pyrophosphatase: T2812B_03825.
Guanosine 3',5'-bis(diphosphate) <=> GDP. Guanosine 3',5'-bis(diphosphate) + H2O <=> GDP + Diphosphate (R00336, EC 3.1.7.2). Catalysed by GTP diphosphokinase / guanosine-3',5'-bis(diphosphate) 3'-diphosphatase: T2812B_01010.
GDP <=> GTP. GTP + Pyruvate <=> GDP + Phosphoenolpyruvate (R00430, EC 2.7.1.40). Catalysed by pyruvate kinase: T2812B_03760.
Guanine <=> GMP. GMP + Diphosphate <=> Guanine + 5-Phospho-alpha-D-ribose 1-diphosphate (R01229, EC 2.4.2.8). Catalysed by hypoxanthine phosphoribosyltransferase: T2812B_03770.
Xanthine <=> Xanthosine 5'-phosphate. Xanthosine 5'-phosphate + Diphosphate <=> Xanthine + 5-Phospho-alpha-D-ribose 1-diphosphate (R02142, EC 2.4.2.8). Catalysed by hypoxanthine phosphoribosyltransferase: T2812B_03770.
Xanthosine 5'-phosphate <=> Xanthosine. Xanthosine 5'-phosphate + H2O <=> Xanthosine + Orthophosphate (R02719, EC 3.1.3.5). Catalysed by 5'/3'-nucleotidase: T2812B_05835; 5'-nucleotidase / UDP-sugar diphosphatase: ushA.
Xanthosine <=> Xanthine. Xanthosine + Orthophosphate <=> Xanthine + alpha-D-Ribose 1-phosphate (R02297, EC 2.4.2.1). Catalysed by purine-nucleoside phosphorylase: T2812B_05460, T2812B_06315.
dGTP <=> dGMP. dGTP + H2O <=> dGMP + Diphosphate (R01855, EC 3.6.1.-). Catalysed by XTP/dITP diphosphohydrolase: T2812B_04005.
Deoxyguanosine <=> dGMP. dGMP + H2O <=> Deoxyguanosine + Orthophosphate (R01968, EC 3.1.3.5). Catalysed by 5'/3'-nucleotidase: T2812B_05835; 5'-nucleotidase / UDP-sugar diphosphatase: ushA.
Deoxyguanosine <=> Guanine. Deoxyguanosine + Orthophosphate <=> Guanine + 2-Deoxy-D-ribose 1-phosphate (R01969, EC 2.4.2.1). Catalysed by purine-nucleoside phosphorylase: T2812B_05460, T2812B_06315.
GTP <=> dGTP. GTP + Formate <=> dGTP + CO2 + H2O (R11633, EC 1.1.98.6). Catalysed by ribonucleoside-triphosphate reductase (formate): T2812B_02815.
Dihydrofolate <=> Folate. Dihydrofolate + NAD+ <=> Folate + NADH + H+ (R02235, EC 1.5.1.3). Catalysed by dihydrofolate reductase: T2812B_06545.
Folate <=> Tetrahydrofolate. Tetrahydrofolate + 2 NAD+ <=> Folate + 2 NADH + 2 H+ (R00937, EC 1.5.1.3). Catalysed by dihydrofolate reductase: T2812B_06545.
Tetrahydrofolate <=> Folinic acid. Folinic acid + L-Glutamate <=> Tetrahydrofolate + N-Formyl-L-glutamate (R03189, EC 2.1.2.5). Catalysed by glutamate formiminotransferase / 5-formyltetrahydrofolate cyclo-ligase: T2812B_00425.
Folinic acid <=> 5,10-Methenyltetrahydrofolate. ATP + Folinic acid + H+ <=> ADP + Orthophosphate + 5,10-Methenyltetrahydrofolate (R02301, EC 6.3.3.2). Catalysed by glutamate formiminotransferase / 5-formyltetrahydrofolate cyclo-ligase: T2812B_00425.
5,10-Methenyltetrahydrofolate <=> 5-Formiminotetrahydrofolate. 5-Formiminotetrahydrofolate + H+ <=> 5,10-Methenyltetrahydrofolate + Ammonia (R02302, EC 4.3.1.4). Catalysed by formiminotetrahydrofolate cyclodeaminase: T2812B_06135.
Tetrahydrofolate <=> 10-Formyltetrahydrofolate. L-Methionyl-tRNA + 10-Formyltetrahydrofolate <=> Tetrahydrofolate + N-Formylmethionyl-tRNA (R03940, EC 2.1.2.9). Catalysed by methionyl-tRNA formyltransferase: T2812B_02040.
Tetrahydrofolate <=> 5,10-Methenyltetrahydrofolate. 5'-Phosphoribosylglycinamide + 5,10-Methenyltetrahydrofolate + H2O <=> 5'-Phosphoribosyl-N-formylglycinamide + Tetrahydrofolate (R04326, EC 2.1.2.2). Catalysed by phosphoribosylglycinamide formyltransferase 1: T2812B_07800.
Folate <=> Tetrahydrofolate. Tetrahydrofolate + 2 NADP+ <=> Folate + 2 NADPH + 2 H+ (R00940, EC 1.5.1.3). Catalysed by dihydrofolate reductase: T2812B_06545.
Dihydrofolate <=> Folate. Dihydrofolate + NADP+ <=> Folate + NADPH + H+ (R02236, EC 1.5.1.3). Catalysed by dihydrofolate reductase: T2812B_06545.
L-Methionine <=> Methanethiol. O-Acetyl-L-homoserine + Methanethiol <=> L-Methionine + Acetate (R00651, EC 2.5.1.49). Catalysed by O-acetylhomoserine (thiol)-lyase: T2812B_00230.
Adenosine <=> Adenine. Adenosine + Orthophosphate <=> Adenine + alpha-D-Ribose 1-phosphate (R01561, EC 2.4.2.1). Catalysed by purine-nucleoside phosphorylase: T2812B_05460, T2812B_06315.
AMP <=> Adenine. AMP + Diphosphate <=> Adenine + 5-Phospho-alpha-D-ribose 1-diphosphate (R00190, EC 2.4.2.7). Catalysed by adenine phosphoribosyltransferase: T2812B_07220.
ATP <=> AMP. ATP + H2O <=> AMP + Diphosphate (R00087, EC 3.6.1.9). Catalysed by nucleoside triphosphate diphosphatase: T2812B_00075.
dATP <=> dADP. dATP + Pyruvate <=> dADP + Phosphoenolpyruvate (R01138, EC 2.7.1.40). Catalysed by pyruvate kinase: T2812B_03760.
dADP <=> dAMP. ATP + dAMP <=> ADP + dADP (R01547, EC 2.7.4.3). Catalysed by adenylate kinase: adk.
dAMP <=> Deoxyadenosine. dAMP + H2O <=> Deoxyadenosine + Orthophosphate (R02088, EC 3.1.3.5). Catalysed by 5'/3'-nucleotidase: T2812B_05835; 5'-nucleotidase / UDP-sugar diphosphatase: ushA.
Deoxyadenosine <=> Adenine. Deoxyadenosine + Orthophosphate <=> Adenine + 2-Deoxy-D-ribose 1-phosphate (R02557, EC 2.4.2.1). Catalysed by purine-nucleoside phosphorylase: T2812B_05460, T2812B_06315.
ATP <=> dATP. ATP + Formate <=> dATP + CO2 + H2O (R11634, EC 1.1.98.6). Catalysed by ribonucleoside-triphosphate reductase (formate): T2812B_02815.
L-Methionine <=> L-Methionine S-oxide. L-Methionine + Thioredoxin disulfide + H2O <=> L-Methionine S-oxide + Thioredoxin (R02025, EC 1.8.4.14). Catalysed by L-methionine (R)-S-oxide reductase: T2812B_02090.
Cob(I)yrinate a,c diamide <=> Adenosyl cobyrinate a,c diamide. Cob(I)yrinate a,c diamide + ATP <=> Adenosyl cobyrinate a,c diamide + Triphosphate (R05220, EC 2.5.1.17). Catalysed by cob(I)alamin adenosyltransferase: T2812B_06860.
1-(5'-Phosphoribosyl)-5-amino-4-imidazolecarboxamide <=> 5-Amino-4-imidazolecarboxyamide. 1-(5'-Phosphoribosyl)-5-amino-4-imidazolecarboxamide + Diphosphate <=> 5-Amino-4-imidazolecarboxyamide + 5-Phospho-alpha-D-ribose 1-diphosphate (R04378, EC 2.4.2.7). Catalysed by adenine phosphoribosyltransferase: T2812B_07220.
Hypoxanthine <=> Deoxyinosine. Deoxyinosine + Orthophosphate <=> Hypoxanthine + 2-Deoxy-D-ribose 1-phosphate (R02748, EC 2.4.2.1). Catalysed by purine-nucleoside phosphorylase: T2812B_05460, T2812B_06315.
IMP <=> Hypoxanthine. IMP + Diphosphate <=> Hypoxanthine + 5-Phospho-alpha-D-ribose 1-diphosphate (R01132, EC 2.4.2.8). Catalysed by hypoxanthine phosphoribosyltransferase: T2812B_03770.
Dimethylallyl diphosphate <=> tRNA containing 6-isopentenyladenosine. Dimethylallyl diphosphate + tRNA adenine <=> Diphosphate + tRNA containing 6-isopentenyladenosine (R01122, EC 2.5.1.75). Catalysed by tRNA dimethylallyltransferase: miaA (T2812B_02055).
2-Oxobutanoate <=> Propanoyl-CoA. 2 Oxidized ferredoxin + 2-Oxobutanoate + CoA <=> 2 Reduced ferredoxin + Propanoyl-CoA + CO2 + 2 H+ (R01199, EC 1.2.7.1). Catalysed by pyruvate ferredoxin oxidoreductase alpha subunit: T2812B_04695; pyruvate ferredoxin oxidoreductase beta subunit: T2812B_04690; pyruvate ferredoxin oxidoreductase delta subunit: T2812B_04700; pyruvate ferredoxin oxidoreductase gamma subunit: T2812B_04705.
alpha-D-Glucose <=> D-Fructose (R00878, EC 5.3.1.5). Catalysed by xylose isomerase: T2812B_05810.
D-Fructose <=> D-Fructose 6-phosphate. ATP + D-Fructose <=> ADP + D-Fructose 6-phosphate (R00760, EC 2.7.1.4). Catalysed by fructokinase: T2812B_03250.
D-Fructose 1-phosphate <=> Glycerone phosphate. D-Fructose 1-phosphate <=> Glycerone phosphate + D-Glyceraldehyde (R02568, EC 4.1.2.13). Catalysed by fructose-bisphosphate aldolase, class II: T2812B_03435; fructose-bisphosphate aldolase, class I: T2812B_03200.
D-Fructose 1-phosphate <=> D-Fructose 1,6-bisphosphate. ATP + D-Fructose 1-phosphate <=> ADP + D-Fructose 1,6-bisphosphate (R13203, EC 2.7.1.56). Catalysed by 1-phosphofructokinase: T2812B_00500, T2812B_03280.
D-Fructose <=> D-Fructose 1-phosphate. Protein N(pi)-phospho-L-histidine + D-Fructose <=> Protein histidine + D-Fructose 1-phosphate (R03232, EC 2.7.1.202). Catalysed by fructose PTS system EIIBC or EIIC component: T2812B_03270.
alpha-D-Glucose <=> beta-D-Glucose (R01602, EC 5.1.3.3). Catalysed by aldose 1-epimerase: T2812B_03365.
beta-D-Glucose <=> beta-D-Glucose 6-phosphate. ATP + beta-D-Glucose <=> ADP + beta-D-Glucose 6-phosphate (R01600, EC 2.7.1.2). Catalysed by glucokinase: T2812B_06835.
CTP <=> CMP. CTP + H2O <=> CMP + Diphosphate (R00515, EC 3.6.1.9, 3.6.1.-). Catalysed by nucleoside triphosphate diphosphatase: T2812B_00075; nucleoside triphosphate pyrophosphatase: T2812B_06115.
CMP <=> Cytidine. CMP + H2O <=> Cytidine + Orthophosphate (R00511, EC 3.1.3.5). Catalysed by 5'/3'-nucleotidase: T2812B_05835; 5'-nucleotidase / UDP-sugar diphosphatase: ushA.
Cytidine <=> Uridine. Cytidine + H2O <=> Uridine + Ammonia (R01878, EC 3.5.4.5). Catalysed by cytidine deaminase: T2812B_00410.
Uracil <=> Pseudouridine 5'-phosphate. Uracil + D-Ribose 5-phosphate <=> Pseudouridine 5'-phosphate + H2O (R01055, EC 4.2.1.70). Catalysed by pseudouridylate synthase: T2812B_06865.
Cytidine <=> Cytosine. Cytidine + Orthophosphate <=> Cytosine + alpha-D-Ribose 1-phosphate (R02296, EC 2.4.2.2). Catalysed by pyrimidine-nucleoside phosphorylase: T2812B_05880.
CMP <=> Cytidine. ATP + Cytidine <=> ADP + CMP (R00513, EC 2.7.1.48). Catalysed by uridine kinase: T2812B_00900.
CMP <=> Cytidine. UTP + Cytidine <=> UDP + CMP (R00516). Catalysed by uridine kinase: T2812B_00900.
CMP <=> Cytidine. GTP + Cytidine <=> GDP + CMP (R00517, EC 2.7.1.48). Catalysed by uridine kinase: T2812B_00900.
CMP <=> Cytidine. dATP + Cytidine <=> dADP + CMP (R01548). Catalysed by uridine kinase: T2812B_00900.
CMP <=> Cytidine. dGTP + Cytidine <=> dGDP + CMP (R02091). Catalysed by uridine kinase: T2812B_00900.
CMP <=> Cytidine. dCTP + Cytidine <=> dCDP + CMP (R02371). Catalysed by uridine kinase: T2812B_00900.
CMP <=> Cytidine. dUTP + Cytidine <=> dUDP + CMP (R02372). Catalysed by uridine kinase: T2812B_00900.
CDP <=> CMP. ATP + CMP <=> ADP + CDP (R00512, EC 2.7.4.25). Catalysed by CMP/dCMP kinase: cmk (T2812B_06975).
dUDP <=> dUMP. ATP + dUMP <=> ADP + dUDP (R02098, EC 2.7.4.9). Catalysed by dTMP kinase: T2812B_08490.
dUMP <=> dCMP. dCMP + H2O <=> dUMP + Ammonia (R01663, EC 3.5.4.12). Catalysed by dCMP deaminase: T2812B_02715.
dUTP <=> UTP. UTP + Formate <=> dUTP + CO2 + H2O (R11635, EC 1.1.98.6). Catalysed by ribonucleoside-triphosphate reductase (formate): T2812B_02815.
CTP <=> dCTP. CTP + Formate <=> dCTP + CO2 + H2O (R11636, EC 1.1.98.6). Catalysed by ribonucleoside-triphosphate reductase (formate): T2812B_02815.
(S)-5-Amino-3-oxohexanoic acid <=> L-3-Aminobutyryl-CoA. (S)-5-Amino-3-oxohexanoic acid + Acetyl-CoA <=> L-3-Aminobutyryl-CoA + Acetoacetate (R10564, EC 2.3.1.247). Catalysed by 3-keto-5-aminohexanoate cleavage enzyme: T2812B_08680.
Glutaconyl-1-CoA <=> Crotonoyl-CoA. Glutaconyl-1-CoA <=> Crotonoyl-CoA + CO2 (R03028, EC 1.3.8.6, 7.2.4.5). Catalysed by carboxybiotin decarboxylase: T2812B_00240.
L-Serine <=> 5,10-Methylenetetrahydromethanopterin. L-Serine + 5,6,7,8-Tetrahydromethanopterin <=> 5,10-Methylenetetrahydromethanopterin + Glycine + H2O (R09099, EC 2.1.2.1). Catalysed by glycine hydroxymethyltransferase: glyA.
Chitobiose <=> N-Acetyl-D-glucosamine. Chitobiose + H2O <=> 2 N-Acetyl-D-glucosamine (R00022, EC 3.2.1.52). Catalysed by beta-N-acetylhexosaminidase: T2812B_00605.
Hydroxyproline <=> L-1-Pyrroline-3-hydroxy-5-carboxylate. Hydroxyproline + NAD+ <=> L-1-Pyrroline-3-hydroxy-5-carboxylate + NADH + H+ (R03291, EC 1.5.1.2). Catalysed by pyrroline-5-carboxylate reductase: T2812B_01780.
Hydroxyproline <=> L-1-Pyrroline-3-hydroxy-5-carboxylate. Hydroxyproline + NADP+ <=> L-1-Pyrroline-3-hydroxy-5-carboxylate + NADPH + H+ (R03293, EC 1.5.1.2). Catalysed by pyrroline-5-carboxylate reductase: T2812B_01780.
alpha-D-Ribose 1-phosphate <=> D-Ribose 5-phosphate (R01057, EC 5.4.2.7). Catalysed by phosphopentomutase: T2812B_03965.
UMP <=> UTP. UTP + H2O <=> UMP + Diphosphate (R00662, EC 3.6.1.9, 3.6.1.-). Catalysed by nucleoside triphosphate diphosphatase: T2812B_00075; nucleoside triphosphate pyrophosphatase: T2812B_06115.
UMP <=> Uridine. UMP + H2O <=> Uridine + Orthophosphate (R00963, EC 3.1.3.5). Catalysed by 5'/3'-nucleotidase: T2812B_05835; 5'-nucleotidase / UDP-sugar diphosphatase: ushA.
UMP <=> Uracil. UMP + Diphosphate <=> Uracil + 5-Phospho-alpha-D-ribose 1-diphosphate (R00966, EC 2.4.2.9). Catalysed by uracil phosphoribosyltransferase: upp (T2812B_01050).
UMP <=> Uridine. UTP + Uridine <=> UDP + UMP (R00967). Catalysed by uridine kinase: T2812B_00900.
UMP <=> Uridine. GTP + Uridine <=> GDP + UMP (R00968, EC 2.7.1.48). Catalysed by uridine kinase: T2812B_00900.
UMP <=> Uridine. ITP + Uridine <=> IDP + UMP (R00970). Catalysed by uridine kinase: T2812B_00900.
UMP <=> Uridine. dGTP + Uridine <=> dGDP + UMP (R01880). Catalysed by uridine kinase: T2812B_00900.
UMP <=> Uridine. dTTP + Uridine <=> dTDP + UMP (R02097). Catalysed by uridine kinase: T2812B_00900.
UMP <=> Uridine. dCTP + Uridine <=> dCDP + UMP (R02327). Catalysed by uridine kinase: T2812B_00900.
UMP <=> Uridine. dUTP + Uridine <=> dUDP + UMP (R02332). Catalysed by uridine kinase: T2812B_00900.
Thiamin diphosphate <=> Thiamin monophosphate. Thiamin diphosphate + H2O <=> Thiamin monophosphate + Orthophosphate (R00615, EC 3.6.1.15, 3.6.1.-). Catalysed by nucleoside-triphosphatase: T2812B_04605; ribosome biogenesis GTPase / thiamine phosphate phosphatase: T2812B_05565.
Thiamin diphosphate <=> Thiamin triphosphate. Thiamin diphosphate + ADP <=> Thiamin triphosphate + AMP (R11319, EC 2.7.4.3). Catalysed by adenylate kinase: adk.
Inositol 1-phosphate <=> myo-Inositol. Inositol 1-phosphate + H2O <=> myo-Inositol + Orthophosphate (R01185, EC 3.1.3.25). Catalysed by myo-inositol-1(or 4)-monophosphatase: T2812B_07110.
myo-Inositol <=> 2,4,6/3,5-Pentahydroxycyclohexanone. myo-Inositol + NAD+ <=> 2,4,6/3,5-Pentahydroxycyclohexanone + NADH + H+ (R01183, EC 1.1.1.18). Catalysed by myo-inositol 2-dehydrogenase / D-chiro-inositol 1-dehydrogenase: T2812B_02665.
2,4,6/3,5-Pentahydroxycyclohexanone <=> 3-Dehydro-scyllo-inosose. 2,4,6/3,5-Pentahydroxycyclohexanone + NAD+ <=> 3-Dehydro-scyllo-inosose + NADH + H+ (R11770, EC 1.1.1.-). Catalysed by scyllo-inosose 3-dehydrogenase: T2812B_02675.
3-Dehydro-scyllo-inosose <=> 5-Dehydro-L-gluconate. 3-Dehydro-scyllo-inosose + H2O <=> 5-Dehydro-L-gluconate (R11771, EC 3.7.1.-). Catalysed by 3-dehydro-scyllo-inosose hydrolase: T2812B_02670.
5-Dehydro-L-gluconate <=> D-Tagaturonate (R11772, EC 5.1.-.-). Catalysed by 5-keto-L-gluconate epimerase: T2812B_02655.
D-Tagaturonate <=> D-Fructuronate (R11624, EC 5.1.2.7). Catalysed by tagaturonate epimerase: T2812B_02485.
2-Polyprenyl-6-methoxy-1,4-benzoquinone <=> 2-Polyprenyl-3-methyl-6-methoxy-1,4-benzoquinone. 2-Polyprenyl-6-methoxy-1,4-benzoquinone + S-Adenosyl-L-methionine <=> 2-Polyprenyl-3-methyl-6-methoxy-1,4-benzoquinone + S-Adenosyl-L-homocysteine (R08774). Catalysed by demethylmenaquinone methyltransferase / 2-methoxy-6-polyprenyl-1,4-benzoquinol methylase: T2812B_00880.
meso-2,6-Diaminoheptanedioate <=> UDP-N-acetylmuramoyl-L-alanyl-gamma-D-glutamyl-meso-2,6-diaminopimelate. ATP + UDP-N-acetylmuramoyl-L-alanyl-D-glutamate + meso-2,6-Diaminoheptanedioate <=> ADP + Orthophosphate + UDP-N-acetylmuramoyl-L-alanyl-gamma-D-glutamyl-meso-2,6-diaminopimelate (R02788, EC 6.3.2.13). Catalysed by UDP-N-acetylmuramoyl-L-alanyl-D-glutamate--2,6-diaminopimelate ligase: T2812B_03615.
UDP-N-acetylmuramoyl-L-alanyl-gamma-D-glutamyl-meso-2,6-diaminopimelate <=> UDP-N-acetylmuramoyl-L-alanyl-D-glutamyl-6-carboxy-L-lysyl-D-alanyl-D-alanine. ATP + UDP-N-acetylmuramoyl-L-alanyl-gamma-D-glutamyl-meso-2,6-diaminopimelate + D-Alanyl-D-alanine <=> ADP + Orthophosphate + UDP-N-acetylmuramoyl-L-alanyl-D-glutamyl-6-carboxy-L-lysyl-D-alanyl-D-alanine (R04617, EC 6.3.2.10). Catalysed by UDP-N-acetylmuramoyl-tripeptide--D-alanyl-D-alanine ligase: T2812B_03620.
UDP-N-acetylmuramoyl-L-alanyl-D-glutamyl-6-carboxy-L-lysyl-D-alanyl-D-alanine <=> Undecaprenyl-diphospho-N-acetylmuramoyl-L-alanyl-D-glutamyl-meso-2,6-diaminopimeloyl-D-alanyl-D-alanine. UDP-N-acetylmuramoyl-L-alanyl-D-glutamyl-6-carboxy-L-lysyl-D-alanyl-D-alanine + di-trans,poly-cis-Undecaprenyl phosphate <=> UMP + Undecaprenyl-diphospho-N-acetylmuramoyl-L-alanyl-D-glutamyl-meso-2,6-diaminopimeloyl-D-alanyl-D-alanine (R05630, EC 2.7.8.13). Catalysed by phospho-N-acetylmuramoyl-pentapeptide-transferase: mraY (T2812B_03625).
Undecaprenyl-diphospho-N-acetylmuramoyl-L-alanyl-D-glutamyl-meso-2,6-diaminopimeloyl-D-alanyl-D-alanine <=> Undecaprenyl-diphospho-N-acetylmuramoyl-(N-acetylglucosamine)-L-alanyl-D-glutamyl-meso-2,6-diaminopimeloyl-D-alanyl-D-alanine. Undecaprenyl-diphospho-N-acetylmuramoyl-L-alanyl-D-glutamyl-meso-2,6-diaminopimeloyl-D-alanyl-D-alanine + UDP-N-acetyl-alpha-D-glucosamine <=> Undecaprenyl-diphospho-N-acetylmuramoyl-(N-acetylglucosamine)-L-alanyl-D-glutamyl-meso-2,6-diaminopimeloyl-D-alanyl-D-alanine + UDP (R05032, EC 2.4.1.227). Catalysed by UDP-N-acetylglucosamine--N-acetylmuramyl-(pentapeptide) pyrophosphoryl-undecaprenol N-acetylglucosamine transferase: T2812B_03640.
UDP-glucose <=> D-Glucose 1-phosphate. UDP-glucose + H2O <=> UMP + D-Glucose 1-phosphate (R00287, EC 3.6.1.9). Catalysed by nucleoside triphosphate diphosphatase: T2812B_00075.
Sucrose <=> D-Glucose + D-Fructose. Sucrose + H2O <=> D-Fructose + D-Glucose (R00801, EC 3.2.1.26). Catalysed by beta-fructofuranosidase: T2812B_07115.
D-Glucose + ADP-glucose <=> alpha,alpha-Trehalose. ADP-glucose + D-Glucose <=> alpha,alpha-Trehalose + ADP (R08946, EC 2.4.1.245). Catalysed by trehalose synthase: T2812B_02775.
Cellobiose <=> D-Glucose. Cellobiose + H2O <=> 2 D-Glucose (R00306, EC 3.2.1.21). Catalysed by beta-glucosidase: T2812B_02555, T2812B_04415, T2812B_04660; beta-glucosidase: T2812B_04925.
Cellobiose <=> D-Glucose 1-phosphate. Cellobiose + Orthophosphate <=> D-Glucose 1-phosphate + D-Glucose (R00952, EC 2.4.1.20). Catalysed by cellobiose phosphorylase: T2812B_04920.
Cellulose <=> Cellodextrin. Cellulose + H2O <=> Cellulose + Cellodextrin (R11307, EC 3.2.1.4). Catalysed by endoglucanase: T2812B_08800.
Cellodextrin <=> Cellobiose. Cellodextrin + (n-2) H2O <=> (n-2) D-Glucose + Cellobiose (R02887, EC 3.2.1.21). Catalysed by beta-glucosidase: T2812B_02555, T2812B_04415, T2812B_04660; beta-glucosidase: T2812B_04925.
Cellodextrin <=> Cellobiose (R11308, EC 3.2.1.4). Catalysed by endoglucanase: T2812B_08800.
beta-D-Glucoside <=> D-Glucose. beta-D-Glucoside + H2O <=> D-Glucose + ROH (R03527, EC 3.2.1.21). Catalysed by beta-glucosidase: T2812B_02555, T2812B_04415, T2812B_04660; beta-glucosidase: T2812B_04925.
UDP-glucose <=> alpha,alpha-Trehalose. UDP-glucose + D-Glucose <=> alpha,alpha-Trehalose + UDP (R11306, EC 2.4.1.245). Catalysed by trehalose synthase: T2812B_02775.
L-Xylulose <=> L-Xylulose 1-phosphate. ATP + L-Xylulose <=> ADP + L-Xylulose 1-phosphate (R01902, EC 2.7.1.5). Catalysed by rhamnulokinase: T2812B_08625.
L-Xylulose 1-phosphate <=> Glycolaldehyde. L-Xylulose 1-phosphate <=> Glycerone phosphate + Glycolaldehyde (R01785, EC 4.1.2.19). Catalysed by rhamnulose-1-phosphate aldolase: T2812B_08630.
L-Arabinose <=> L-Ribulose (R01761, EC 5.3.1.4). Catalysed by L-arabinose isomerase: T2812B_03420.
(Indol-3-yl)acetamide <=> Indole-3-acetate. (Indol-3-yl)acetamide + H2O <=> Indole-3-acetate + Ammonia (R03096, EC 3.5.1.4). Catalysed by amidase: T2812B_04200.
Nicotinate D-ribonucleotide <=> Nicotinate. Nicotinate D-ribonucleotide + Diphosphate + ADP + Orthophosphate <=> Nicotinate + 5-Phospho-alpha-D-ribose 1-diphosphate + ATP + H2O + H+ (R01724, EC 6.3.4.21). Catalysed by nicotinate phosphoribosyltransferase: T2812B_02315.
Nicotinate <=> Nicotinamide. Nicotinamide + H2O <=> Nicotinate + Ammonia (R01268, EC 3.5.1.19). Catalysed by nicotinamidase/pyrazinamidase: T2812B_02310.
